Carbon fixation in photosynthetic organisms in Bifidobacterium bifidum BGN4
Subsystem of Path2Models BMID000000142251, a genome-scale metabolic model of Bifidobacterium bifidum BGN4. It holds 15 reactions and 11 genes.
The model assigns no subsystems; reactions are grouped by the KEGG pathway of their KEGG reaction, so a group may be only a fragment of its pathway. Arrows are two-way because the pipeline did not curate directions.

- D-fructofuranose 1,6-bisphosphate(4-) ⇌ D-glyceraldehyde 3-phosphate + glycerone phosphate in the intracellular. D-fructose-1,6-bisphosphate D-glyceraldehyde-3-phosphate-lyase (glycerone-phosphate-forming) (EC 4.1.2.13), encoded by BBB_0133. KEGG R01068, R01070.
- H(+) + NADH(2-) + 3-phosphonato-D-glyceroyl phosphate(4-) ⇌ D-glyceraldehyde 3-phosphate + NAD(+) + phosphate in the intracellular. D-glyceraldehyde-3-phosphate:NAD+ oxidoreductase (phosphorylating) (EC 1.2.1.12, 1.2.1.13, 1.2.1.59), encoded by BBB_0570. KEGG R01061.
- glycerone phosphate ⇌ D-glyceraldehyde 3-phosphate in the intracellular. D-glyceraldehyde-3-phosphate aldose-ketose-isomerase (EC 5.3.1.1), encoded by BBB_0962. KEGG R01015.
- sedoheptulose 7-phosphate(2-) + D-glyceraldehyde 3-phosphate ⇌ D-xylulose 5-phosphate(2-) + D-ribose 5-phosphate in the intracellular. Sedoheptulose-7-phosphate:D-glyceraldehyde-3-phosphate glycolaldehyde transferase (EC 2.2.1.1), encoded by BBB_0952. KEGG R01641.
- D-ribulose 5-phosphate(2-) ⇌ D-ribose 5-phosphate in the intracellular. D-ribose-5-phosphate aldose-ketose-isomerase (EC 5.3.1.20, 5.3.1.6), encoded by BBB_1498. KEGG R01056.
- D-xylulose 5-phosphate(2-) ⇌ D-ribulose 5-phosphate(2-) in the intracellular. D-Ribulose-5-phosphate 3-epimerase (EC 5.1.3.1), encoded by BBB_0924. KEGG R01529.
- D-xylulose 5-phosphate(2-) + D-erythrose 4-phosphate(2-) ⇌ D-glyceraldehyde 3-phosphate + beta-D-fructofuranose 6-phosphate(2-) in the intracellular. D-Fructose 6-phosphate:D-glyceraldehyde-3-phosphate glycolaldehyde transferase (EC 2.2.1.1), encoded by BBB_0952. KEGG R01067, R01830.
- H(+) + 3-phosphonato-D-glyceroyl phosphate(4-) + NADPH ⇌ NADP(+) + D-glyceraldehyde 3-phosphate + phosphate in the intracellular. D-glyceraldehyde-3-phosphate:NADP+ oxidoreductase (phosphorylating) (EC 1.2.1.13, 1.2.1.59), encoded by BBB_0570. KEGG R01063.
- H2O + D-erythrose 4-phosphate(2-) + acetyl phosphate(2-) ⇌ beta-D-fructofuranose 6-phosphate(2-) + phosphate in the intracellular. D-fructose-6-phosphate D-erythrose-4-phosphate-lyase (adding phosphate; acetyl-phosphate-forming) (EC 4.1.2.22, 4.1.2.9), encoded by BBB_0771. KEGG R00761.
- D-erythrose 4-phosphate(2-) + glycerone phosphate ⇌ sedoheptulose 1,7-bisphosphate(4-) in the intracellular. Sedoheptulose 1,7-bisphosphate D-glyceraldehyde-3-phosphate-lyase (EC 4.1.2.-, 4.1.2.13), encoded by BBB_0133. KEGG R01829.
- 3-phosphonato-D-glyceroyl phosphate(4-) + ADP ⇌ 3-phospho-D-glycerate + ATP in the intracellular. ATP:3-phospho-D-glycerate 1-phosphotransferase (EC 2.7.2.3), encoded by BBB_0963. KEGG R01512.
- pyruvate + L-glutamate ⇌ 2-oxoglutarate + L-alanine zwitterion in the intracellular. L-Alanine:2-oxoglutarate aminotransferase (EC 2.6.1.2), encoded by BBB_0844 or BBB_0274. KEGG R00258.
- oxaloacetate + L-glutamate ⇌ 2-oxoglutarate + L-aspartate(1-) in the intracellular. L-Aspartate:2-oxoglutarate aminotransferase (EC 2.6.1.1), encoded by BBB_0274 or BBB_0844. KEGG R00355.
- H(+) + oxaloacetate + phosphate ⇌ CO(2) + H2O + phosphoenolpyruvate in the intracellular. phosphate:oxaloacetate carboxy-lyase (adding phosphate;phosphoenolpyruvate-forming) (EC 4.1.1.31), encoded by BBB_0039. KEGG R00345.
- CO(2) + ADP + phosphoenolpyruvate ⇌ ATP + oxaloacetate in the intracellular. ATP:oxaloacetate carboxy-lyase (transphosphorylating;phosphoenolpyruvate-forming) (EC 4.1.1.49), encoded by BBB_0039. KEGG R00341.

Genes: BBB_0133, BBB_0570, BBB_0962, BBB_0963, BBB_0952, BBB_1498, BBB_0924, BBB_0274, BBB_0844, BBB_0039, BBB_0771